AGORA 1.03 Butyricicoccus pullicaecorum 1.2, a genome-scale metabolic model of Butyricicoccus pullicaecorum 1.2: subsystems with one or two reactions

beta-Alanine metabolism
- 4-Aminobutanal + H2O + NAD+ => 4-Aminobutanoate + 2 H+ + NADH in the cytosol. Aminobutyraldehyde Dehydrogenase (EC 1.2.1.-, 1.2.1.19, 1.2.1.3), encoded by g.31101.CDS.477.
- L-aspartate(1-) + H+ => beta-alanine + CO2 in the cytosol. Aspartate 1-Decarboxylase (EC 4.1.1.11, 4.1.1.15), encoded by g.31101.CDS.201.

Benzoate degradation
- 2-Carboxy-2,5-dihydro-5-oxofuran-2-acetate + H+ => 5-Oxo-4,5-dihydrofuran-2-acetate + CO2 in the cytosol. 4-carboxymuconolactone decarboxylase (EC 4.1.1.44), encoded by g.31101.CDS.308 or g.31101.CDS.40.

Nucleotide sugar metabolism
- dTTP + D-Glucose 1-phosphate + H+ => dTDP-glucose(2-) + Diphosphate in the cytosol. Glucose-1-Phosphate Thymidylyltransferase (EC 2.7.7.24), encoded by g.31101.CDS.2989.

tRNA Charging
- L-Glutamyl-tRNA(Glu) + H+ + NADPH => L-Glutamate 1-semialdehyde + NADP+ + tRNA (Glu) in the cytosol. glutamyl-tRNA reductase (EC 1.2.1.70), encoded by g.31101.CDS.699.
- ATP + L-glutamate(1-) + tRNA (Glu) => AMP + L-Glutamyl-tRNA(Glu) + Diphosphate in the cytosol. Glutamyl-tRNA synthetase (EC 6.1.1, 6.1.1.17, 6.1.1.24), encoded by g.31101.CDS.369.

Tetrahydrobiopterin metabolism
- GTP + H2O => 7,8-dihydroneopterin 3-triphosphate(4-) + Formate + H+ in the cytosol. GTP Cyclohydrolase I (EC 3.5.4.16), encoded by g.31101.CDS.951.

Miscellaneous
- CO2 + H2O <=> H+ + Bicarbonate in the cytosol. Carboxylic Acid Dissociation, no gene assigned.
- H2O + triphosphate(5-) => H+ + phosphate + Diphosphate in the cytosol. Inorganic Triphosphatase (EC 3.6.1.25), no gene assigned.

Lipopolysaccharide biosynthesis
- CTP + 3-Deoxy-D-manno-2-octulosonate => CMP-3-deoxy-D-manno-octulosonate + Diphosphate in the cytosol. 3-deoxy-manno-octulosonate cytidylyltransferase (EC 2.7.7.38), encoded by g.31101.CDS.50.
- dTDP-4-dehydro-6-deoxy-L-mannose(2-) + H+ + NADPH <=> dTDP-L-rhamnose + NADP+ in the cytosol. dTDP-4-dehydrorhamnose reductase, reversible, encoded by g.31101.CDS.3064 or g.31101.CDS.3064.

Taurine and hypotaurine metabolism
- L-cysteate(1-) + H+ => CO2 + Taurine in the cytosol. 3-Sulfoalanine Carboxy-Lyase (EC 4.1.1.15, 4.1.1.29), encoded by g.31101.CDS.201.

Squalene and cholesterol synthesis
- ATP + (R)-mevalonate => (R)-5-phosphonatomevalonate(3-) + ADP + H+ in the cytosol. Mevalonate Kinase (ATP) Cytosol, encoded by g.31101.CDS.262.

O-Glycan degradation
- GT1b + H2O => N-acetylneuraminate + GD1b in the cytosol. Sialidase, Cytosol (Neu2), encoded by g.31101.CDS.1476.

Nitrogen metabolism
- 2 H+ [cytosol] + Nitrate [cytosol] + Ubiquinol-8 [cytosol] => H2O [cytosol] + 2 H+ [extracellular space] + Nitrite [cytosol] + Ubiquinone-8 [cytosol]. Nitrate reductase (Ubiquinol-8), encoded by unknown genes and g.31101.CDS.2716 and unknown gene.

Unassigned
- H+ + Oxaloacetate => CO2 + pyruvate in the cytosol. Oxaloacetate Decarboxylase (EC 1.1.1.38, 1.1.1.40, 4.1.1.3), encoded by g.31101.CDS.1593.
- ATP + D-glycerate => 3-Phospho-D-glycerate + ADP + H+ in the cytosol. ATP:(R)-Glycerate 3-Phosphotransferase Ec:2.7.1.31, encoded by g.31101.CDS.2151.

Aminophosphonate metabolism
- H2O + Phosphonoacetaldehyde => acetaldehyde + phosphate in the cytosol. phosphonoacetaldehyde hydrolase, encoded by g.31101.CDS.2938.

Oxidative phosphorylation
- H2O + Diphosphate => H+ + 2 phosphate in the cytosol. Inorganic Diphosphatase (EC 3.6.1.1), encoded by g.31101.CDS.3105 or g.31101.CDS.2684.

Vitamin A metabolism
- NAD+ + All-trans-Retinol <=> H+ + NADH + All-trans-Retinal in the cytosol. Retinol Dehydrogenase (All-Trans) (EC 1.1.1.1, 1.1.1.105), encoded by g.31101.CDS.2320 or g.31101.CDS.2073 or g.31101.CDS.1759 or g.31101.CDS.1692.

Carbon fixation in photosynthetic organisms
- H2O + Sedoheptulose 1,7-bisphosphate => phosphate + Sedoheptulose 7-phosphate in the cytosol. Sedoheptulose 1,7-bisphosphate 1-phosphohydrolase, encoded by g.31101.CDS.733.

Naphthalene degradation
- Naphthyl-2-methyl-succinic acid + Succinyl-CoA <=> Naphthyl-2-methyl-succinyl-CoA + Succinate in the cytosol. Acetyl-CoA:acetoacetyl-CoA transferase, alpha subunit (EC 2.8.3.8), encoded by g.31101.CDS.783 and unknown gene.

ROS detoxification
- Hydrogen peroxide + Reduced thioredoxin => 2 H2O + Oxidized thioredoxin in the cytosol. hydrogen peroxide reductase (thioredoxin) (EC 1.11.1.15, 1.11.1.16), encoded by g.31101.CDS.349 or g.31101.CDS.2871.

Bile acid synthesis
- NAD+ + 5beta-cholestane-3alpha,7alpha,26-triol <=> H+ + NADH + 3alpha,7alpha-dihydroxy-5beta-cholestan-26-al in the cytosol. Alcohol Dehydrogenase Bile Acid Biosynthesis, encoded by g.31101.CDS.2320 or g.31101.CDS.2073 or g.31101.CDS.1692 or g.31101.CDS.1759.